SRR22360822_bin.23 (ParkinsonLab/Chicken_microbiome): glycolysis I (from glucose 6-phosphate)
Organism: an organism or community that the file does not name
13 reactions and 3 genes.

1. ATP:pyruvate 2-O-phosphotransferase (rxn00148_c0), EC 2.7.1.40
   H+ + ADP + Phosphoenolpyruvate -> ATP + Pyruvate  (cytosol)
   Genes: k141_87873_3080_1671

2. GTP:pyruvate 2-O-phosphotransferase (rxn00304_c0), EC 2.7.1.40
   H+ + Phosphoenolpyruvate + GDP -> Pyruvate + GTP  (cytosol)
   Genes: k141_87873_3080_1671

3. CTP:pyruvate 2-O-phosphotransferase (rxn00411_c0), EC 2.7.1.40
   H+ + Phosphoenolpyruvate + CDP -> Pyruvate + CTP  (cytosol)
   Genes: k141_87873_3080_1671

4. UTP:pyruvate 2-O-phosphotransferase (rxn00460_c0), EC 2.7.1.40
   H+ + UDP + Phosphoenolpyruvate -> Pyruvate + UTP  (cytosol)
   Genes: k141_87873_3080_1671

5. ITP:pyruvate 2-O-phosphotransferase (rxn00517_c0), EC 2.7.1.40
   H+ + Phosphoenolpyruvate + IDP -> Pyruvate + ITP  (cytosol)
   Genes: k141_87873_3080_1671

6. D-glucose-6-phosphate aldose-ketose-isomerase (rxn00558_c0), EC 5.3.1.9
   D-glucose-6-phosphate <-> D-fructose-6-phosphate  (cytosol)
   Genes: k141_88751_2978_4270

7. beta-D-Glucose 6-phosphate ketol-isomerase (rxn02380_c0), EC 5.3.1.9
   beta-D-Glucose 6-phosphate <-> D-fructose-6-phosphate  (cytosol)
   Genes: k141_88751_2978_4270

8. dATP:pyruvate 2-O-phosphotransferase (rxn00840_c0), EC 2.7.1.40
   H+ + Phosphoenolpyruvate + dADP -> Pyruvate + dATP  (cytosol)
   Genes: k141_87873_3080_1671

9. 2-Phospho-D-glycerate 2,3-phosphomutase (rxn01106_c0), EC 5.4.2.12
   2-Phospho-D-glycerate <-> 3-Phosphoglycerate  (cytosol)
   Genes: k141_78067_3850_2324

10. dGTP:pyruvate 2-O-phosphotransferase (rxn01354_c0), EC 2.7.1.40
   H+ + Phosphoenolpyruvate + dGDP -> Pyruvate + dGTP  (cytosol)
   Genes: k141_87873_3080_1671

11. NTP:pyruvate O2-phosphotransferase (rxn01667_c0), EC 2.7.1.40
   H+ + Phosphoenolpyruvate + NDP -> Pyruvate + NTP  (cytosol)
   Genes: k141_87873_3080_1671

12. alpha-D-Glucose 6-phosphate ketol-isomerase (rxn01977_c0), EC 5.3.1.9
   D-glucose-6-phosphate <-> beta-D-Glucose 6-phosphate  (cytosol)
   Genes: k141_88751_2978_4270

13. alpha-D-Glucose 6-phosphate ketol-isomerase (rxn15364_c0), EC 5.3.1.9
   6-O-phosphonato-alpha-D-glucopyranose <-> 6-O-phosphonato-beta-D-fructofuranose  (cytosol)
   Genes: k141_88751_2978_4270